Phenylalanine, tyrosine and tryptophan biosynthesis in Streptomyces albus J1074
Subsystem of Path2Models BMID000000142451, a genome-scale metabolic model of Streptomyces albus J1074. It holds 29 reactions and 21 genes.
The model assigns no subsystems; reactions are grouped by the KEGG pathway of their KEGG reaction, so a group may be only a fragment of its pathway. Arrows are two-way because the pipeline did not curate directions.

- H2O + D-glyceraldehyde 3-phosphate + L-tryptophan zwitterion <=> L-serine + (1S,2R)-1-C-(indol-3-yl)glycerol 3-phosphate(2-) in the intracellular. L-serine hydro-lyase [adding 1-C-(indol-3-yl)glycerol 3-phosphate; L-tryptophan and glyceraldehyde-3-phosphate-forming] (EC 4.2.1.20), encoded by XNR_4841 or XNR_4842.
- indole + D-glyceraldehyde 3-phosphate <=> (1S,2R)-1-C-(indol-3-yl)glycerol 3-phosphate(2-) in the intracellular. (1S,2R)-1-C-(indol-3-yl)glycerol 3-phosphate D-glyceraldehyde-3-phosphate-lyase (EC 4.1.2.8, 4.2.1.20), encoded by XNR_4842.
- H(+) + 1-(2-carboxylatophenylamino)-1-deoxy-D-ribulose 5-phosphate(3-) <=> CO(2) + H2O + (1S,2R)-1-C-(indol-3-yl)glycerol 3-phosphate(2-) in the intracellular. 1-(2-Carboxyphenylamino)-1-deoxy-D-ribulose-5-phosphate carboxy-lyase(cyclizing) (EC 4.1.1.48), encoded by XNR_4840.
- H(+) + prephenate <=> CO(2) + H2O + keto-phenylpyruvate in the intracellular. prephenate hydro-lyase (decarboxylating; phenylpyruvate-forming) (EC 1.3.1.12, 4.2.1.51, 4.2.1.91), encoded by XNR_2921.
- H(+) + L-arogenate(1-) <=> CO(2) + H2O + L-phenylalanine in the intracellular. L-arogenate hydro-lyase (decarboxylating; L-phenylalanine-forming) (EC 4.2.1.51, 4.2.1.91), encoded by XNR_2921.
- prephenate + NAD(+) <=> NADH(2-) + CO(2) + 3-(4-hydroxyphenyl)pyruvate in the intracellular. Prephenate:NAD+ oxidoreductase(decarboxylating) (EC 1.3.1.12, 1.3.1.43, 1.3.1.52), encoded by XNR_5061.
- 2-oxoglutarate + L-tyrosine zwitterion <=> 3-(4-hydroxyphenyl)pyruvate + L-glutamate in the intracellular. L-tyrosine:2-oxoglutarate aminotransferase (EC 2.6.1.1, 2.6.1.5, 2.6.1.57, 2.6.1.9), encoded by XNR_2937 or XNR_4825 or XNR_4967.
- CO(2) + 3-(4-hydroxyphenyl)pyruvate + NADPH <=> NADP(+) + prephenate in the intracellular. Prephenate:NADP+ oxidoreductase(decarboxylating) (EC 1.3.1.13, 1.3.1.43), encoded by XNR_5061.
- H(+) + NADPH + 3-Dehydroshikimate <=> NADP(+) + shikimate in the intracellular. Shikimate:NADP+ 3-oxidoreductase (EC 1.1.1.25, 1.1.1.282), encoded by XNR_5354.
- H(+) + 3-phosphoshikimate + ADP <=> ATP + shikimate in the intracellular. ATP:shikimate 3-phosphotransferase (EC 2.7.1.71), encoded by XNR_5356.
- 3-Dehydroshikimate + pyrroloquinoline quinol(3-) <=> pyrroloquinoline quinone + shikimate in the intracellular. Shikimate:pyrroloquinoline-quinone 3-oxidoreductase (EC 1.1.5.8, 1.1.99.25), encoded by XNR_5354.
- H(+) + NADH(2-) + 3-Dehydroshikimate <=> shikimate + NAD(+) in the intracellular. shikimate:NAD+ 3-oxidoreductase (EC 1.1.1.-, 1.1.1.25, 1.1.1.282), encoded by XNR_5354.
- H2O + NAD(+) + L-phenylalanine <=> H(+) + NADH(2-) + NH4(+) + keto-phenylpyruvate in the intracellular. L-phenylalanine:NAD+ oxidoreductase (deaminating) (EC 1.4.1.20, 1.4.1.9), encoded by XNR_2937 or XNR_4825 or XNR_4967.
- H(+) + anthranilate + H2O + pyruvate <=> NH4(+) + chorismate(2-) in the intracellular. chorismate pyruvate-lyase (amino-accepting; anthranilate-forming) (EC 4.1.3.27), encoded by XNR_4836.
- chorismate(2-) + phosphate <=> 5-O-(1-carboxylatovinyl)-3-phosphonatoshikimate in the intracellular. 5-O-(1-Carboxyvinyl)-3-phosphoshikimate phosphate-lyase (chorismate-forming) (EC 4.2.3.5), encoded by XNR_5355.
- 3-phosphoshikimate + phosphoenolpyruvate <=> 5-O-(1-carboxylatovinyl)-3-phosphonatoshikimate + phosphate in the intracellular. Phosphoenolpyruvate:3-phosphoshikimate 5-O-(1-carboxyvinyl)-transferase (EC 2.5.1.19), encoded by XNR_1588.
- H(+) + anthranilate + pyruvate + L-glutamate <=> chorismate(2-) + L-glutamine zwitterion in the intracellular. Chorismate pyruvate-lyase (amino-accepting) (EC 4.1.3.27), encoded by XNR_4836.
- chorismate(2-) <=> prephenate in the intracellular. Chorismate pyruvatemutase (EC 5.4.99.5), encoded by XNR_3820 or XNR_4859.
- H2O + dioxygen + L-phenylalanine <=> NH4(+) + keto-phenylpyruvate + hydrogen peroxide in the intracellular. L-Phenylalanine:oxygen oxidoreductase (deaminating) (EC 1.4.3.2), encoded by XNR_2937 or XNR_4825 or XNR_4967.
- H(+) + H2O + dioxygen + L-tyrosine zwitterion <=> H(+) + NH4(+) + 3-(4-hydroxyphenyl)pyruvate + hydrogen peroxide in the intracellular. L-Tyrosine:oxygen oxidoreductase (deaminating) (EC 1.4.3.2), encoded by XNR_2937 or XNR_4825 or XNR_4967.
- pyruvate + L-tyrosine zwitterion <=> 3-(4-hydroxyphenyl)pyruvate + L-alanine zwitterion in the intracellular. L-tyrosine:pyruvate aminotransferase (EC 2.6.1.58), encoded by XNR_2937 or XNR_4825 or XNR_4967.
- pyruvate + L-phenylalanine <=> keto-phenylpyruvate + L-alanine zwitterion in the intracellular. L-phenylalanine:pyruvate aminotransferase (EC 2.6.1.58), encoded by XNR_2937 or XNR_4825 or XNR_4967.
- 2-oxoglutarate + L-phenylalanine <=> keto-phenylpyruvate + L-glutamate in the intracellular. L-Phenylalanine:2-oxoglutarate aminotransferase (EC 2.6.1.1, 2.6.1.24, 2.6.1.42, 2.6.1.5, 2.6.1.57, 2.6.1.58, 2.6.1.60, 2.6.1.7, 2.6.1.9), encoded by XNR_2937 or XNR_4825 or XNR_4967.
- H2O + L-tryptophan zwitterion <=> indole + L-serine in the intracellular. L-serine hydro-lyase (adding indole; L-tryptophan-forming) (EC 4.2.1.122, 4.2.1.20), encoded by XNR_4841 or XNR_4842.
- H2O + D-erythrose 4-phosphate(2-) + phosphoenolpyruvate <=> 7-phospho-2-dehydro-3-deoxy-D-arabino-heptonate + phosphate in the intracellular. Phosphoenolpyruvate:D-erythrose-4-phosphate C-(1-carboxyvinyl)transferase (phosphate hydrolysing, 2-carboxy-2-oxoethyl-forming) (EC 2.5.1.54, 4.1.2.15), encoded by XNR_0595 or XNR_4763.
- (-)-3-dehydroquinate + phosphate <=> 7-phospho-2-dehydro-3-deoxy-D-arabino-heptonate in the intracellular. 2-Dehydro-3-deoxy-D-arabino-heptonate 7-phosphate phosphate-lyase (cyclyzing) (EC 4.2.3.4, 4.6.1.3), encoded by XNR_5357.
- anthranilate + 5-phosphoribosyl diphosphate <=> diphosphate(3-) + N-(5-phosphonato-beta-D-ribosyl)anthranilate in the intracellular. N-(5-Phospho-D-ribosyl)anthranilate:pyrophosphate phosphoribosyl-transferase (EC 2.4.2.18), encoded by XNR_4733.
- N-(5-phosphonato-beta-D-ribosyl)anthranilate <=> 1-(2-carboxylatophenylamino)-1-deoxy-D-ribulose 5-phosphate(3-) in the intracellular. N-(5-Phospho-beta-D-ribosyl)anthranilate ketol-isomerase (EC 5.3.1.24), encoded by XNR_4829.
- H2O + 3-Dehydroshikimate <=> (-)-3-dehydroquinate in the intracellular. 3-Dehydroquinate hydro-lyase (EC 4.2.1.10), encoded by XNR_4909.

Genes: XNR_4841, XNR_4842, XNR_2937, XNR_4825, XNR_4967, XNR_0595, XNR_4763, XNR_5355, XNR_4840, XNR_4829, XNR_4733, XNR_4836, XNR_3820, XNR_4859, XNR_2921, XNR_5061, XNR_1588, XNR_5356, XNR_5354, XNR_4909, XNR_5357